Aminoacyl-tRNA biosynthesis in Shewanella putrefaciens (strain 200)
Subsystem of Path2Models BMID000000142148, a genome-scale metabolic model of Shewanella putrefaciens (strain 200). It holds 22 reactions and 24 genes.
The model assigns no subsystems; reactions are grouped by the KEGG pathway of their KEGG reaction, so a group may be only a fragment of its pathway. Arrows are two-way because the pipeline did not curate directions.

1. 10-Formyltetrahydrofolate:L-methionyl-tRNA N-formyltransferase, EC 2.1.2.9
   (6S)-5,6,7,8-tetrahydrofolate + N-formylmethionyl-tRNA(fMet) <=> 10-formyltetrahydrofolate(2-) + Met-tRNA(Met)  (intracellular)
   Genes: Sput200_0023
   KEGG R03940

2. L-Methionine:tRNAMet ligase (AMP-forming), EC 6.1.1.10
   H(+) + diphosphate(3-) + AMP + Met-tRNA(Met) <=> ATP + L-methionine zwitterion + tRNA(Met)  (intracellular)
   Genes: Sput200_2243
   KEGG R03659

3. L-glutamate:tRNA(Glu) ligase (AMP-forming), EC 6.1.1.17, 6.1.1.24
   ATP + L-glutamate + tRNA(Glu) <=> diphosphate(3-) + AMP + L-glutamyl-tRNA(Glu)  (intracellular)
   Genes: Sput200_2528
   KEGG R05578

4. L-Isoleucine:tRNA(Ile) ligase (AMP-forming), EC 6.1.1.5
   H(+) + diphosphate(3-) + AMP + L-isoleucyl-tRNA(Ile) <=> L-isoleucine zwitterion + ATP + tRNA(Ile)  (intracellular)
   Genes: Sput200_1059
   KEGG R03656

5. L-Asparagine:tRNA(Asn) ligase (AMP-forming), EC 6.1.1.22
   H(+) + diphosphate(3-) + AMP + Asn-tRNA(Asn) <=> L-asparagine zwitterion + ATP + tRNA(Asn)  (intracellular)
   Genes: Sput200_2190
   KEGG R03648

6. L-Histidine:tRNA(His) ligase (AMP-forming), EC 6.1.1.21
   H(+) + diphosphate(3-) + AMP + L-histidyl-tRNA(His) <=> L-histidine zwitterion + ATP + tRNA(His)  (intracellular)
   Genes: Sput200_2792
   KEGG R03655

7. L-Phenylalanine:tRNA(Ala) ligase (AMP-forming), EC 6.1.1.20
   H(+) + diphosphate(3-) + AMP + L-phenylalanyl-tRNA(Phe) <=> ATP + tRNA(Phe) + L-phenylalanine  (intracellular)
   Genes: Sput200_2163 or Sput200_2164
   KEGG R03660

8. L-Arginine:tRNA(Arg) ligase (AMP-forming), EC 6.1.1.19
   2 H(+) + diphosphate(3-) + AMP + Arg-tRNA(Arg) <=> ATP + L-argininium(1+) + tRNA(Arg)  (intracellular)
   Genes: Sput200_0475
   KEGG R03646

9. L-Glutamine:tRNA(Gln) ligase (AMP-forming), EC 6.1.1.18
   H(+) + diphosphate(3-) + AMP + Gln-tRNA(Gln) <=> ATP + L-glutamine zwitterion + tRNA(Gln)  (intracellular)
   Genes: Sput200_1492
   KEGG R03652

10. L-Cysteine:tRNA(Cys) ligase (AMP-forming), EC 6.1.1.16
   H(+) + ATP + L-cysteine zwitterion + tRNA(Cys) <=> diphosphate(3-) + AMP + L-cysteinyl-tRNA(Cys)  (intracellular)
   Genes: Sput200_1497
   KEGG R03650

11. glycine:tRNA(Gly) ligase (AMP-forming), EC 6.1.1.14
   H(+) + diphosphate(3-) + AMP + glycyl-tRNA(Gly) <=> glycine + ATP + tRNA(Gly)  (intracellular)
   Genes: Sput200_0006 or Sput200_0007
   KEGG R03654

12. L-Aspartate:tRNA(Asp) ligase (AMP-forming), EC 6.1.1.12, 6.1.1.23
   ATP + L-aspartate(1-) + tRNA(Asp) <=> diphosphate(3-) + AMP + L-aspartyl-tRNA(Asn)  (intracellular)
   Genes: Sput200_2055
   KEGG R05577

13. L-Serine:tRNA(Ser) ligase (AMP-forming), EC 6.1.1.11
   H(+) + diphosphate(3-) + AMP + L-seryl-tRNA(Ser) <=> ATP + L-serine + tRNA(Ser)  (intracellular)
   Genes: Sput200_2002
   KEGG R03662

14. L-serine:tRNASec ligase (AMP-forming), EC 6.1.1.11
   H(+) + ATP + L-serine + tRNA(Sec) <=> diphosphate(3-) + AMP + L-seryl-tRNA(Sec)  (intracellular)
   Genes: Sput200_2002
   KEGG R08218

15. L-Valine:tRNAVal ligase (AMP-forming), EC 6.1.1.9
   H(+) + diphosphate(3-) + AMP + L-valyl-tRNA(Val) <=> L-valine zwitterion + ATP + tRNA(Val)  (intracellular)
   Genes: Sput200_2880
   KEGG R03665

16. L-Alanine:tRNA(Ala) ligase (AMP-forming), EC 6.1.1.7
   H(+) + diphosphate(3-) + AMP + Ala-tRNA(Ala) <=> ATP + L-alanine zwitterion + tRNA(Ala)  (intracellular)
   Genes: Sput200_2883
   KEGG R03038

17. L-Lysine:tRNALys ligase (AMP-forming), EC 6.1.1.6
   H(+) + ATP + L-lysinium(1+) + MNXM95609 <=> diphosphate(3-) + AMP + L-lysyl-tRNA(Lys)  (intracellular)
   Genes: Sput200_3158
   KEGG R03658

18. L-Leucine:tRNA(Leu) ligase (AMP-forming), EC 6.1.1.4
   H(+) + diphosphate(3-) + AMP + Leu-tRNA(Leu) <=> L-leucine zwitterion + ATP + tRNA(Leu)  (intracellular)
   Genes: Sput200_3007
   KEGG R03657

19. L-Threonine:tRNA(Thr) ligase (AMP-forming), EC 6.1.1.3
   H(+) + diphosphate(3-) + AMP + L-threonyl-tRNA(Thr) <=> L-threonine zwitterion + ATP + tRNA(Thr)  (intracellular)
   Genes: Sput200_1991
   KEGG R03663

20. L-Tryptophan -tRNA(Trp) ligase (AMP-forming), EC 6.1.1.2
   H(+) + diphosphate(3-) + AMP + L-tryptophyl-tRNA(Trp) <=> ATP + tRNA(Trp) + L-tryptophan zwitterion  (intracellular)
   Genes: Sput200_4010
   KEGG R03664

21. L-Tyrosine:tRNA(Tyr) ligase (AMP-forming), EC 6.1.1.1
   H(+) + diphosphate(3-) + AMP + L-tyrosyl-tRNA(Tyr) <=> ATP + L-tyrosine zwitterion + tRNA(Tyr)  (intracellular)
   Genes: Sput200_1133 or Sput200_4272
   KEGG R02918

22. L-proline:tRNA(Pro) ligase (AMP-forming), EC 6.1.1.15
   H(+) + diphosphate(3-) + AMP + L-prolyl-tRNA(Pro) <=> L-proline + ATP + tRNA(Pro)  (intracellular)
   Genes: Sput200_2549
   KEGG R03661